Pathway: Two-component system - Rhizobium etli bv. mimosae IE4771
KEGG pathway rei02020
Organism: Rhizobium etli bv. mimosae IE4771 (Prokaryotes > Bacteria > Alphaproteobacteria > Rhizobium)
Derived from the reference map by orthology, which does not show that the pathway is active here.
Class: Environmental Information Processing > Signal transduction

Two-component signal transduction systems enable bacteria to sense, respond, and adapt to changes in their environment or in their intracellular state. Each two-component system consists of a sensor protein-histidine kinase (HK) and a response regulator (RR). In the prototypical two-component pathway, the sensor HK phosphorylates its own conserved His residue in response to a signal(s) in the environment. Subsequently, the phosphoryl group of HK is transferred onto a specific Asp residue on the RR. The activated RR can then effect changes in cellular physiology, often by regulating gene expression. Two-component pathways thus often enable cells to sense and respond to stimuli by inducing changes in transcription.

Interactions and regulation (reference wiring, genes placed by orthology):
* Key: -> activation, -| inhibition, => induced expression, =| repressed expression, --- binding, -+- dissociation, ..> indirect effect, -/- lost interaction, ... state change.
* Orthophosphate is linked to IE4771_CH00574 [phoR] (relation type not given)
* IE4771_CH00574 [phoR] -> phoB/IE4771_PE00279 [phoB]/IE4771_PE00290 [phoB] (phosphorylation)
* Potassium cation is linked to IE4771_CH03265 [envZ] (relation type not given)
* IE4771_CH03265 [envZ] -> IE4771_CH03266 [ompR] (phosphorylation)
* Potassium cation -> kdpD
* kdpD -> kdpE (phosphorylation)
* kdpE => kdpA; kdpB; kdpC
* IE4771_CH03905 [tctE]/IE4771_PD00317 [tctE] -> tctD/IE4771_CH03904 [tctD] (phosphorylation)
* tctD/IE4771_CH03904 [tctD] => IE4771_CH03899 [tctA]/IE4771_CH03696 [tctA]; IE4771_CH03900 [tctB]/IE4771_CH03697 [tctB]/IE4771_PD00156 [tctB]; IE4771_CH03901 [tctC]/IE4771_CH03698 [tctC]
* glnD -> glnB-1
* glnB-1 -> ntrB
* ntrB -> ntrC (phosphorylation)
* ntrC => glnII group (glnII, glnA, glnT, IE4771_CH00760 [glnA], IE4771_CH01404 [glnA], IE4771_CH03152 [glnA])
* Nitrogen is linked to ntrB and ntrY (relation type not given)
* ntrY -> ntrX (phosphorylation)
* ntrX => nifA-1/nifA-2
* Succinate/(S)-Malate/L-Aspartate is linked to dctB/IE4771_CH03700 [dctB] (relation type not given)
* dctB/IE4771_CH03700 [dctB] -> dctD/IE4771_CH03699 [dctD] (phosphorylation)
* dctD/IE4771_CH03699 [dctD] => dctA
* Hydrogen is linked to hupK (relation type not given)
* chvG -> chvI (phosphorylation)
* the complex of cheA-2/cheA-1 + mcpE group (mcpE, IE4771_PD00512 [tsr], IE4771_CH00929 [mcp], IE4771_CH00954 [mcp], IE4771_CH01031 [mcp], IE4771_CH00476 [mcp], IE4771_CH00598 [mcp], IE4771_CH00763 [mcp], IE4771_CH00764 [mcp], IE4771_CH04177 [mcp], IE4771_CH02679 [mcp], IE4771_PD00198 [mcp], IE4771_PD00289 [mcp], IE4771_PD00299 [mcp], IE4771_CH01229 [mcp], IE4771_CH01340 [mcp], IE4771_CH03767 [mcp], IE4771_CH03816 [mcp], IE4771_CH03817 [mcp], IE4771_PE00604 [mcp], IE4771_PA00146 [mcp], IE4771_PA00166 [mcp], IE4771_CH03091 [mcp]) + cheW-3 group (cheW-3, cheW-2, cheW-1, IE4771_CH03815 [cheW], IE4771_CH03818 [cheW]) -> cheY group (cheY, IE4771_CH03606 [cheY], IE4771_CH03820 [cheY], IE4771_CH00692 [cheY]); cheB-2 group (cheB-2, cheB-1, IE4771_PD00068 [cheB], IE4771_PD00069 [cheBR]) (phosphorylation)
* cheB-2 group -| mcpE group (demethylation)
* cheR-2/cheR-1/IE4771_PD00069 [cheBR] -> mcpE group (methylation)
* IE4771_CH01338 [divJ] -> pleD; divK (phosphorylation)
* divK -> IE4771_CH02576 [pleC]/IE4771_CH01384 [pleC]
* divK -| IE4771_CH02455 [cckA] (indirect effect)
* IE4771_CH02455 [cckA] -> IE4771_CH03607 [chpT] (phosphorylation)
* IE4771_CH03607 [chpT] -| IE4771_CH03887 [cpdR]/IE4771_CH04115 [cpdR] (phosphorylation)
* IE4771_CH03607 [chpT] -> ctrA (phosphorylation)
* IE4771_CH02576 [pleC]/IE4771_CH01384 [pleC] -> pleD (phosphorylation)
* pleD is linked to 3',5'-Cyclic diGMP (relation type not given)
* regB -> actR (phosphorylation)
* actR => cycM/IE4771_CH02762 [CYC]/IE4771_PB00062 [CYC]; nifA-1/nifA-2; petA; petB; petC; fixN; fixO; fixQ; fixP; cydA; cydB; IE4771_PE00513 [cydX]

Genes:
* IE4771_CH00574: sensor histidine kinase protein [K07636; EC 2.7.13.3]
* IE4771_PE00279: response regulator protein [K07657]
* IE4771_PE00290: response regulator CheY-like domain-containing protein [K07657]
* phoB (IE4771_CH00580): phosphate regulon transcriptional regulatory protein PhoB [K07657]
* pstS (IE4771_CH01631): phosphate ABC transporter substrate-binding protein PstS [K02040]
* IE4771_CH00575: ABC transporter substrate-binding protein [K02040]
* IE4771_CH03265: sensor histidine kinase protein [K07638; EC 2.7.13.3]
* IE4771_CH03266: transcriptional regulatory OmpR protein [K07659]
* degP-3 (IE4771_CH01380): serine protease Do 3 [K04771; EC 3.4.21.107]
* degP-1 (IE4771_CH01180): serine protease Do 1 [K04771; EC 3.4.21.107]
* degP-5 (IE4771_CH02963): serine protease Do 5 [K04771; EC 3.4.21.107]
* IE4771_CH01393: RND family efflux transporter protein [K07799]
* IE4771_CH03068: flagellin domain-containing protein [K02406]
* flaC-6 (IE4771_CH04449): flagellin C 6 [K02406]
* flaC-5 (IE4771_CH02995): flagellin C 5 [K02406]
* flaC-7 (IE4771_PC00369): flagellin C 7 [K02406]
* flaC-1 (IE4771_CH00723): flagellin C 1 [K02406]
* flaC-2 (IE4771_CH00724): flagellin C 2 [K02406]
* flaC-3 (IE4771_CH00725): flagellin C 3 [K02406]
* flaC-4 (IE4771_CH00726): flagellin C 4 [K02406]
* motA (IE4771_CH00708): motility protein MotA [K02556]
* kdpD (IE4771_PC00208): sensor histidine kinase KdpD [K07646; EC 2.7.13.3]
* kdpE (IE4771_PC00207): response regulator protein KdpE [K07667]
* kdpA (IE4771_PC00211): potassium-transporting ATPase A subunit [K01546]
* kdpB (IE4771_PC00210): potassium-transporting ATPase B subunit [K01547; EC 7.2.2.6]
* kdpC (IE4771_PC00209): potassium-transporting ATPase C subunit [K01548]
* IE4771_CH03905: sensor histidine kinase protein [K07649; EC 2.7.13.3]
* IE4771_PD00317: sensor histidine kinase protein [K07649; EC 2.7.13.3]
* tctD (IE4771_PD00318): transcriptional regulatory protein TctD [K07774]
* IE4771_CH03904: response regulator protein [K07774]
* IE4771_CH03899: TctA family tripartite tricarboxylate transporter protein [K07793]
* IE4771_CH03696: TctA family tripartite tricarboxylate transporter protein [K07793]
* IE4771_CH03900: TctB family tripartite tricarboxylate transporter protein [K07794]
* IE4771_CH03697: TctB family tripartite tricarboxylate transporter protein [K07794]
* IE4771_PD00156: TctB family tripartite tricarboxylate transporter protein [K07794]
* IE4771_CH03901: bordetella uptake domain-containing protein [K07795]
* IE4771_CH03698: bordetella uptake domain-containing protein [K07795]
* ctaA (IE4771_CH01613): heme A synthase [K02259; EC 1.17.99.9]
* dnaA (IE4771_CH00395): chromosomal replication initiation protein DnaA [K02313]
* IE4771_CH03779: lysylphosphatidylglycerol synthetase domain-containing protein [K14205; EC 2.3.2.3]
* chvG (IE4771_CH00035): sensor histidine kinase ChvG [K14980; EC 2.7.13.3]
* chvI (IE4771_CH00036): response regulator ChvI [K14981]
* IE4771_CH04425: citrate lyase beta subunit protein [K01644; EC 4.1.3.34]
* IE4771_PE00058: citrate lyase subunit beta-like protein [K01644; EC 4.1.3.34]
* IE4771_CH01803: response regulator CheY-like domain-containing protein [K07684]
* IE4771_PE00607: response regulator CheY-like domain-containing protein [K07684]
* IE4771_CH04337: LuxR family transcriptional regulator protein [K07782]
* IE4771_PE00450: LuxR family transcriptional regulator protein [K07782]
* IE4771_CH00681: LuxR family transcriptional regulator protein [K07782]
* ampC (IE4771_CH03461): beta-lactamase [K01467; EC 3.5.2.6]
* IE4771_CH01353: fatty acid desaturase protein [K10255; EC 1.14.19.23, 1.14.19.45]
* IE4771_PE00308: hypothetical protein [K02651]
* IE4771_CH04078: Flp/Fap pilin component protein [K02651]
* IE4771_CH00226: Flp/Fap pilin component protein [K02651]
* cpaB-2 (IE4771_PE00307): Flp pilus assembly protein CpaB 2 [K02279]
* cpaB-1 (IE4771_CH00228): Flp pilus assembly protein CpaB 1 [K02279]
* cpaC-2 (IE4771_PE00306): Flp pilus assembly secretion protein CpaC 2 [K02280]
* cpaC-1 (IE4771_CH00229): Flp pilus assembly secretion protein CpaC 1 [K02280]
* IE4771_PE00301: response regulator/pilus assembly domain-containing protein [K02282]
* cpaE (IE4771_CH00231): Flp pilus assembly ATP-binding protein CpaE [K02282]
* cpaF-2 (IE4771_PE00299): Flp pilus assembly ATP-binding protein CpaF 2 [K02283; EC 7.4.2.8]
* cpaF-1 (IE4771_CH00232): Flp pilus assembly ATP-binding protein CpaF 1 [K02283; EC 7.4.2.8]
* IE4771_PE00298: type II secretion system F domain-containing protein [K12510]
* IE4771_CH00233: type II secretion system F domain-containing protein [K12510]
* IE4771_PE00297: type II secretion system F domain-containing protein [K12511]
* IE4771_CH00234: type II secretion system F domain-containing protein [K12511]
* glnD (IE4771_CH00424): PII uridylyl-transferase [K00990; EC 2.7.7.59]
* glnB-1 (IE4771_CH02202): nitrogen regulatory protein P-II GlnB 1 [K04751]
* ntrB (IE4771_CH02082): nitrogen regulation protein NtrB [K07708; EC 2.7.13.3]
* ntrC (IE4771_CH02083): nitrogen assimilation regulatory protein NtrC [K07712]
* IE4771_CH00760: glutamine synthetase GlnA-like protein [K01915; EC 6.3.1.2]
* glnII (IE4771_CH03365): glutamine synthetase 2 [K01915; EC 6.3.1.2]
* IE4771_CH01404: glutamine synthetase GlnA-like protein [K01915; EC 6.3.1.2]
* glnA (IE4771_CH02201): glutamine synthetase 1 [K01915; EC 6.3.1.2]
* IE4771_CH03152: glutamine synthetase protein [K01915; EC 6.3.1.2]
* glnT (IE4771_PC00383): glutamine synthetase 3 [K01915; EC 6.3.1.2]
* ntrY (IE4771_CH02107): sensor histidine kinase nitrogen regulation protein NtrY [K13598; EC 2.7.13.3]
* ntrX (IE4771_CH02108): response regulator nitrogen regulation protein NtrX [K13599]
* nifA-1 (IE4771_PB00109): Nif-specific regulatory protein NifA 1 [K02584]
* nifA-2 (IE4771_PB00180): Nif-specific regulatory protein NifA 2 [K02584]
* phbA-1 (IE4771_CH04354): acetyl-CoA acetyltransferase 1 [K00626; EC 2.3.1.9]
* phbA-2 (IE4771_PB00267): acetyl-CoA acetyltransferase 2 [K00626; EC 2.3.1.9]
* IE4771_PC00307: acetyl-CoA acetyltransferase protein [K00626; EC 2.3.1.9]
* vraB (IE4771_PD00023): acetyl-CoA C-acetyltransferase VraB [K00626; EC 2.3.1.9]
* IE4771_PE00068: acetyl-CoA acetyltransferase protein [K00626; EC 2.3.1.9]
* fadA (IE4771_CH00625): acetyl-CoA C-acetyltransferase [K00626; EC 2.3.1.9]
* IE4771_CH03700: sensor histidine kinase protein [K10125; EC 2.7.13.3]
* dctB (IE4771_CH03237): C4-dicarboxylate transport sensor histidine kinase DctB [K10125; EC 2.7.13.3]
* dctD (IE4771_CH03238): C4-dicarboxylate transport response regulator DctD [K10126]
* IE4771_CH03699: response regulator protein [K10126]
* dctA (IE4771_CH03236): C4-dicarboxylate transport protein DctA [K11103]
* rpoN-2 (IE4771_PB00190): RNA polymerase sigma-54 factor RpoN 2 [K03092]
* rpoN-1 (IE4771_CH00442): RNA polymerase sigma-54 factor RpoN 1 [K03092]
* hupK (IE4771_PB00311): hydrogenase expression/formation protein HupK [K23549; EC 1.12.99.6]
* hupA (IE4771_PB00320): uptake hydrogenase small subunit [K06282; EC 1.12.99.6]
* hupB (IE4771_PB00319): uptake hydrogenase large subunit [K06281; EC 1.12.99.6]
* hupC (IE4771_PB00318): Ni/Fe hydrogenase B-type cytochrome subunit HupC [K03620]
* cheR-2 (IE4771_CH03814): methyl-accepting chemotaxis protein O-methyltransferase 2 [K00575; EC 2.1.1.80]
* cheR-1 (IE4771_CH00695): methyl-accepting schemotaxis protein O-methyltransferase 1 [K00575; EC 2.1.1.80]
* IE4771_PD00069: chemotaxis protein-glutamate methyltransferase CheR-type protein [K13924; EC 2.1.1.80, 3.1.1.61]
* IE4771_CH00929: methyl-accepting chemotaxis protein [K03406]
* IE4771_CH00954: methyl-accepting chemotaxis protein [K03406]
* IE4771_CH01031: methyl-accepting chemotaxis protein [K03406]
* IE4771_CH00476: methyl-accepting chemotaxis protein [K03406]
* IE4771_CH00598: methyl-accepting chemotaxis protein [K03406]
* mcpE (IE4771_CH00690): methyl-accepting chemotaxis protein McpE [K03406]
* IE4771_CH00763: methyl-accepting chemotaxis protein [K03406]
* IE4771_CH00764: methyl-accepting chemotaxis protein [K03406]
* IE4771_CH04177: methyl-accepting chemotaxis protein [K03406]
* IE4771_CH02679: methyl-accepting chemotaxis protein [K03406]
* IE4771_PD00198: methyl-accepting chemotaxis protein [K03406]
* IE4771_PD00289: methyl-accepting chemotaxis protein [K03406]
* IE4771_PD00299: methyl-accepting chemotaxis protein [K03406]
* IE4771_CH01229: methyl-accepting chemotaxis protein [K03406]
* IE4771_CH01340: methyl-accepting chemotaxis protein [K03406]
* IE4771_CH03767: methyl-accepting chemotaxis protein [K03406]
* IE4771_CH03816: methyl-accepting chemotaxis protein [K03406]
* IE4771_CH03817: methyl-accepting chemotaxis protein [K03406]
* IE4771_PE00604: methyl-accepting chemotaxis protein [K03406]
* IE4771_PA00146: methyl-accepting chemotaxis protein [K03406]
* IE4771_PA00166: methyl-accepting chemotaxis protein [K03406]
* IE4771_CH03091: methyl-accepting chemotaxis protein [K03406]
* IE4771_PD00512: methyl-accepting chemotaxis protein [K05874]
* cheW-3 (IE4771_CH04176): chemotaxis signal transduction protein CheW 3 [K03408]
* cheW-2 (IE4771_CH03092): chemotaxis signal transduction protein CheW 2 [K03408]
* IE4771_CH03815: chemotaxis signal transduction CheW-like protein [K03408]
* IE4771_CH03818: chemotaxis signal transduction CheW-like protein [K03408]
* cheW-1 (IE4771_CH00694): chemotaxis signal transduction protein CheW 1 [K03408]
* cheA-2 (IE4771_CH03819): histidine kinase chemotaxis protein CheA 2 [K03407; EC 2.7.13.3]
* cheA-1 (IE4771_CH00693): histidine kinase chemotaxis protein CheA 1 [K03407; EC 2.7.13.3]
* IE4771_CH03606: response regulator CheY-like domain-containing protein [K03413]
* IE4771_CH03820: response regulator CheY-like domain-containing protein [K03413]
* IE4771_CH00692: response regulator CheY-like domain-containing protein [K03413]
* cheY (IE4771_CH00697): chemotaxis protein CheY [K03413]
* cheB-2 (IE4771_CH03813): methyl-accepting chemotaxis protein methylesterase 2 [K03412; EC 3.1.1.61, 3.5.1.44]
* IE4771_PD00068: chemotaxis protein-glutamate methylesterase CheB-type protein [K03412; EC 3.1.1.61, 3.5.1.44]
* cheB-1 (IE4771_CH00696): methyl-accepting chemotaxis protein methylesterase 1 [K03412; EC 3.1.1.61, 3.5.1.44]
* IE4771_CH02576: sensor histidine kinase protein [K07716; EC 2.7.13.3]
* IE4771_CH01384: sensor histidine kinase protein [K07716; EC 2.7.13.3]
* pleD (IE4771_CH01688): response regulator PleD [K02488; EC 2.7.7.65]
* IE4771_CH01338: sensor histidine kinase protein [K11357; EC 2.7.13.3]
* divK (IE4771_CH01687): polar-differentiation response regulator DivK [K11443]
* IE4771_CH02455: sensor histidine kinase/response regulator hybrid protein [K13587; EC 2.7.13.3]
* IE4771_CH03607: hypothetical protein [K13588]
* ctrA (IE4771_CH03605): cell cycle response regulator CtrA [K13584]
* IE4771_CH03887: response regulator CheY-like domain-containing protein [K13589]
* IE4771_CH04115: response regulator CheY-like domain-containing protein [K13589]
* glsA (IE4771_CH02438): glutaminase [K01425; EC 3.5.1.2]
* regB (IE4771_CH00060): sensor histidine kinase RegB [K15011; EC 2.7.13.3]
* actR (IE4771_CH00059): acid tolerance response regulator ActR [K15012]
* petA (IE4771_CH03295): ubiquinol--cytochrome-c reductase iron-sulfur subunit [K00411; EC 7.1.1.8]
* petB (IE4771_CH03294): cytochrome b [K00412]
* petC (IE4771_CH03293): cytochrome c1 [K00413]
* IE4771_CH02762: cytochrome-c class 1 protein [K08738]
* IE4771_PB00062: cytochrome-c protein [K08738]
* cycM (IE4771_CH00151): cytochrome-c CycM [K08738]
* fixN (IE4771_PB00141): cbb3-type cytochrome-c oxidase subunit FixN [K00404; EC 7.1.1.9]
* fixO (IE4771_PB00142): cbb3-type cytochrome-c oxidase subunit FixO [K00405]
* fixQ (IE4771_PB00143): cbb3-type cytochrome-c oxidase subunit FixQ [K00407]
* fixP (IE4771_PB00144): cbb3-type cytochrome-c oxidase subunit FixP [K00406]
* cydA (IE4771_PE00511): cytochrome d terminal oxidase subunit 1 [K00425; EC 7.1.1.7]
* cydB (IE4771_PE00512): cytochrome d terminal oxidase subunit 2 [K00426; EC 7.1.1.7]
* IE4771_PE00513: Cyd operon protein YbgT-like protein [K00424; EC 7.1.1.7]
* IE4771_PE00409: polysaccharide biosynthesis/export protein [K01991]
* IE4771_PD00458: polysaccharide export protein [K01991]
* IE4771_CH03503: polysaccharide export protein [K01991]
* IE4771_CH01609: polysaccharide biosynthesis/export protein [K01991]
* IE4771_CH04269: low molecular weight protein-tyrosine-phosphatase domain-containing protein [K25307; EC 3.1.3.48]
* IE4771_CH01610: lipopolysaccharide biosynthesis protein [K16692; EC 2.7.10.3]
* IE4771_CH00250: glycoside hydrolase family 5 protein [K01179; EC 3.2.1.4]
* IE4771_CH00078: endoglucanase protein [K01179; EC 3.2.1.4]

Compounds on the reference map, across all species:
Oxygen; Orthophosphate; L-Glutamate; D-Glucose; Manganese; Oxaloacetate; Zinc cation; Succinate; L-Aspartate; L-Glutamine; Copper; Nitrite; D-Glucose 6-phosphate; Fumarate; (S)-Malate; Citrate; Acetoacetate; CO; Potassium cation; Nitrate; Hydrogen; Nickel; Magnesium cation; Ubiquinone; Nitric oxide; L-Noradrenaline; Nitrogen; L-Adrenaline; Menaquinone; L-Fucose; Trimethylamine N-oxide; Bacitracin; Tetrathionate; (3R)-3-Hydroxydodecanoyl-[acyl-carrier protein]; 2-Demethylmenaquinone; Fe-enterobactin; Vancomycin; Lead; Polymyxin B; N-(3-(S)-Hydroxybutyryl)homoserine lactone; 3-Hydroxy-palmitic acid methyl ester; Ramoplanin A2; Colistin sulfate; Fe3+; AI-2; 3',5'-Cyclic diGMP; CAI-1; 12-Methyltetradecanoic acid; cis-11-Methyl-2-dodecenoic acid; AIP-1; CSP; AIP-2; AIP-3; AIP-4; AgrD1 peptide

Related pathways:
* Oxidative phosphorylation; Peptidoglycan biosynthesis; Nitrogen metabolism; Bacterial chemotaxis; Flagellar assembly; Bacterial secretion system
